One subsystem of CP073105 (sDiegoMart/coralme), a genome-scale metabolic model of an organism or community that the file does not name: 3 reactions and 3 genes.
The model file names no subsystems; reactions are grouped by the subsystem or pathway that their identifiers have in BiGG, VMH, KEGG or MetaCyc, so a group may be only a fragment of its pathway.

1. Glycolate dehydrogenase (NAD), EC 1.1.1.26, 1.1.1.29, 1.1.1.79
   H+ + NADH + Glyoxylate => NAD+ + Glycolate  (cytosol)
   Genes: G_PA14_61210 [KCX70_17145]

2. Glycolate dehydrogenase (NADP), EC 1.1.1.79, 1.1.1.81
   H+ + NADPH + Glyoxylate => NADP+ + Glycolate  (cytosol)
   Genes: G_PA14_45030 [KCX70_16310]

3. Glyoxalate carboligase, EC 4.1.1.47
   H+ + 2 Glyoxylate => CO2 + 2-Hydroxy-3-oxopropanoate  (cytosol)
   Genes: G_PA14_45000 [KCX70_16295]

Subsystem: Glyoxylate Metabolism